A KEGG organism pathway
Organism: Mogibacterium diversum (Prokaryotes > Bacteria > Clostridia > Mogibacterium)
Derived from the reference map by orthology, which does not show that the pathway is active here.

Reaction sequence 1:
(1) L-Aspartate => 4-Phospho-L-aspartate. ATP + L-Aspartate <=> ADP + 4-Phospho-L-aspartate (R00480, EC 2.7.2.4). Catalysed by aspartate kinase: C5Q96_00630.
(2) 4-Phospho-L-aspartate => L-Aspartate 4-semialdehyde. L-Aspartate 4-semialdehyde + Orthophosphate + NADP+ <=> 4-Phospho-L-aspartate + NADPH + H+ (R02291, EC 1.2.1.11). Catalysed by aspartate-semialdehyde dehydrogenase: C5Q96_00625.
(3) L-Aspartate 4-semialdehyde => L-Homoserine. L-Homoserine + NAD+ <=> L-Aspartate 4-semialdehyde + NADH + H+ (R01773, EC 1.1.1.3). Catalysed by homoserine dehydrogenase: C5Q96_00635. Alternatively: L-Homoserine + NADP+ <=> L-Aspartate 4-semialdehyde + NADPH + H+ (R01775, EC 1.1.1.3). Catalysed by homoserine dehydrogenase: C5Q96_00635.
(4) L-Homoserine => O-Phospho-L-homoserine. ATP + L-Homoserine <=> ADP + O-Phospho-L-homoserine (R01771, EC 2.7.1.39). Catalysed by phosphoserine / homoserine phosphotransferase: C5Q96_05310.
(5) O-Phospho-L-homoserine => L-Threonine. O-Phospho-L-homoserine + H2O <=> L-Threonine + Orthophosphate (R01466, EC 4.2.3.1). Catalysed by threonine synthase: C5Q96_00640.

Reaction sequence 2:
(1) 3-Phospho-D-glycerate <=> 3-Phosphonooxypyruvate. 3-Phospho-D-glycerate + NAD+ <=> 3-Phosphonooxypyruvate + NADH + H+ (R01513, EC 1.1.1.95). Catalysed by D-3-phosphoglycerate dehydrogenase / 2-oxoglutarate reductase: C5Q96_04030.
(2) 3-Phosphonooxypyruvate <=> O-Phospho-L-serine. O-Phospho-L-serine + 2-Oxoglutarate <=> 3-Phosphonooxypyruvate + L-Glutamate (R04173, EC 2.6.1.52). Catalysed by phosphoserine aminotransferase: C5Q96_04025.
(3) O-Phospho-L-serine => L-Serine. O-Phospho-L-serine + H2O <=> L-Serine + Orthophosphate (R00582, EC 3.1.3.3). Catalysed by phosphoserine / homoserine phosphotransferase: C5Q96_05310.

Reaction sequence 3:
(1) Oxaloacetate + Acetyl-CoA => Citrate. Citrate + CoA <=> Acetyl-CoA + H2O + Oxaloacetate (R00351, EC 2.3.3.3). Catalysed by citrate (Re)-synthase: C5Q96_07845.
(2) Citrate => Isocitrate. Citrate <=> cis-Aconitate + H2O (R01325, EC 4.2.1.3). Catalysed by aconitate hydratase: C5Q96_07850. Then: Isocitrate <=> cis-Aconitate + H2O (R01900, EC 4.2.1.3). Catalysed by aconitate hydratase: C5Q96_07850. Alternatively: Citrate <=> Isocitrate (R01324, EC 4.2.1.3). Catalysed by aconitate hydratase: C5Q96_07850.
(3) Isocitrate => 2-Oxoglutarate. Isocitrate + NAD+ <=> 2-Oxoglutarate + CO2 + NADH + H+ (R00709, EC 1.1.1.41). Catalysed by isocitrate dehydrogenase (NAD+): C5Q96_07855.

Reaction sequence 4:
(1) L-Serine => O-Acetyl-L-serine. L-Serine + Acetyl-CoA <=> O-Acetyl-L-serine + CoA (R00586, EC 2.3.1.30). Catalysed by serine O-acetyltransferase: C5Q96_01240.
(2) O-Acetyl-L-serine + Hydrogen sulfide => L-Cysteine. O-Acetyl-L-serine + Hydrogen sulfide <=> L-Cysteine + Acetate (R00897, EC 2.5.1.47). Catalysed by cysteine synthase: cysK (C5Q96_00050).

Reaction sequence 5 (genes listed for only part of it):
(1) Glycerone phosphate <=> D-Glyceraldehyde 3-phosphate. D-Glyceraldehyde 3-phosphate <=> Glycerone phosphate (R01015, EC 5.3.1.1). Catalysed by triosephosphate isomerase (TIM): C5Q96_03110.
(2) D-Glyceraldehyde 3-phosphate <=> 3-Phospho-D-glyceroyl phosphate. D-Glyceraldehyde 3-phosphate + Orthophosphate + NAD+ <=> 3-Phospho-D-glyceroyl phosphate + NADH + H+ (R01061, EC 1.2.1.12). Catalysed by glyceraldehyde 3-phosphate dehydrogenase (phosphorylating): gap (C5Q96_03120), gap (C5Q96_04085).
(3) 3-Phospho-D-glyceroyl phosphate <=> 3-Phospho-D-glycerate. ATP + 3-Phospho-D-glycerate <=> ADP + 3-Phospho-D-glyceroyl phosphate (R01512, EC 2.7.2.3). Catalysed by phosphoglycerate kinase: pgk (C5Q96_03115).
(4) 3-Phospho-D-glycerate <=> 2-Phospho-D-glycerate. 2-Phospho-D-glycerate <=> 3-Phospho-D-glycerate (R01518, EC 5.4.2.12). Catalysed by 2,3-bisphosphoglycerate-independent phosphoglycerate mutase: C5Q96_08485.
(5) 2-Phospho-D-glycerate <=> Phosphoenolpyruvate. 2-Phospho-D-glycerate <=> Phosphoenolpyruvate + H2O (R00658, EC 4.2.1.11). Catalysed by enolase 1/2/3: C5Q96_03105.
(6) Phosphoenolpyruvate => Pyruvate. Reaction R00200. No gene is listed for this step.

Reaction sequence 6 (genes listed for only part of it):
(1) L-Aspartate => 4-Phospho-L-aspartate. Reaction R00480 (C5Q96_00630), as in step 1 of reaction sequence 1.
(2) 4-Phospho-L-aspartate => L-Aspartate 4-semialdehyde. Reaction R02291 (C5Q96_00625), as in step 2 of reaction sequence 1.
(3) L-Aspartate 4-semialdehyde => (2S,4S)-4-Hydroxy-2,3,4,5-tetrahydrodipicolinate. Reaction R10147. No gene is listed for this step.
(4) (2S,4S)-4-Hydroxy-2,3,4,5-tetrahydrodipicolinate => 2,3,4,5-Tetrahydrodipicolinate. 2,3,4,5-Tetrahydrodipicolinate + NAD+ + H2O <=> (2S,4S)-4-Hydroxy-2,3,4,5-tetrahydrodipicolinate + NADH + H+ (R04198, EC 1.17.1.8). Catalysed by 4-hydroxy-tetrahydrodipicolinate reductase: C5Q96_01510. Alternatively: 2,3,4,5-Tetrahydrodipicolinate + NADP+ + H2O <=> (2S,4S)-4-Hydroxy-2,3,4,5-tetrahydrodipicolinate + NADPH + H+ (R04199, EC 1.17.1.8). Catalysed by 4-hydroxy-tetrahydrodipicolinate reductase: C5Q96_01510.
(5) 2,3,4,5-Tetrahydrodipicolinate => L-2-Amino-6-oxoheptanedioate. L-2-Amino-6-oxoheptanedioate <=> 2,3,4,5-Tetrahydrodipicolinate + H2O (R04336). Non-enzymatic.
(6) L-2-Amino-6-oxoheptanedioate => meso-2,6-Diaminoheptanedioate. Reaction R02755. No gene is listed for this step.
(7) meso-2,6-Diaminoheptanedioate => L-Lysine. Reaction R00451. No gene is listed for this step.

Reaction sequence 7 (genes listed for only part of it):
(1) D-Fructose 6-phosphate + D-Glyceraldehyde 3-phosphate <=> D-Erythrose 4-phosphate + D-Xylulose 5-phosphate (R01067, EC 2.2.1.1). Catalysed by transketolase: C5Q96_00485, C5Q96_00490.
(2) D-Erythrose 4-phosphate + D-Fructose 6-phosphate <=> Sedoheptulose 7-phosphate + D-Glyceraldehyde 3-phosphate. Reaction R08575. No gene is listed for this step.
(3) Sedoheptulose 7-phosphate + D-Glyceraldehyde 3-phosphate <=> D-Ribose 5-phosphate + D-Xylulose 5-phosphate (R01641, EC 2.2.1.1). Catalysed by transketolase: C5Q96_00485, C5Q96_00490.
(4) D-Xylulose 5-phosphate <=> D-Ribulose 5-phosphate. D-Ribulose 5-phosphate <=> D-Xylulose 5-phosphate (R01529, EC 5.1.3.1). Catalysed by ribulose-phosphate 3-epimerase: C5Q96_02870.
(5) D-Ribulose 5-phosphate <=> D-Ribose 5-phosphate. D-Ribose 5-phosphate <=> D-Ribulose 5-phosphate (R01056, EC 5.3.1.6). Catalysed by ribose 5-phosphate isomerase B: rpiB (C5Q96_07315).

Reaction sequence 8 (genes listed for only part of it):
(1) L-Methionine => S-Adenosyl-L-methionine. Orthophosphate + Diphosphate + S-Adenosyl-L-methionine <=> ATP + L-Methionine + H2O (R00177, EC 2.5.1.6). Catalysed by S-adenosylmethionine synthetase: C5Q96_01490.
(2) S-Adenosyl-L-methionine => S-Adenosyl-L-homocysteine. Reaction R10404. No gene is listed for this step.
(3) S-Adenosyl-L-homocysteine => S-Ribosyl-L-homocysteine. S-Adenosyl-L-homocysteine + H2O <=> S-Ribosyl-L-homocysteine + Adenine (R00194, EC 3.2.2.9). Catalysed by adenosylhomocysteine nucleosidase: C5Q96_00045.
(4) S-Ribosyl-L-homocysteine => L-Homocysteine. S-Ribosyl-L-homocysteine <=> (S)-4,5-Dihydroxypentane-2,3-dione + L-Homocysteine (R01291, EC 4.4.1.21). Catalysed by S-ribosylhomocysteine lyase: C5Q96_00040.
(5) L-Homocysteine => L-Cystathionine. Reaction R10305. No gene is listed for this step.
(6) L-Cystathionine => L-Cysteine. Reaction R01001. No gene is listed for this step.

Reaction sequence 9 (genes listed for only part of it):
(1) Chorismate <=> Prephenate (R01715, EC 5.4.99.5). Catalysed by chorismate mutase: C5Q96_00645.
(2) Prephenate => Phenylpyruvate. Reaction R01373. No gene is listed for this step.
(3) Phenylpyruvate => L-Phenylalanine. L-Phenylalanine + 2-Oxoglutarate <=> Phenylpyruvate + L-Glutamate (R00694, EC 2.6.1.1, 2.6.1.57, 2.6.1.9). Catalysed by aspartate aminotransferase: C5Q96_05605; histidinol-phosphate aminotransferase: C5Q96_05905; aromatic-amino-acid transaminase: C5Q96_00430; aspartate aminotransferase: C5Q96_00035, C5Q96_04700.

Further reactions:
* N-Succinyl-LL-2,6-diaminoheptanedioate => LL-2,6-Diaminoheptanedioate. N-Succinyl-LL-2,6-diaminoheptanedioate + H2O <=> Succinate + LL-2,6-Diaminoheptanedioate (R02734, EC 3.5.1.18). Catalysed by succinyl-diaminopimelate desuccinylase: C5Q96_01125.
* L-Homoserine => O-Succinyl-L-homoserine. Succinyl-CoA + L-Homoserine <=> CoA + O-Succinyl-L-homoserine (R01777, EC 2.3.1.46). Catalysed by homoserine O-succinyltransferase/O-acetyltransferase: C5Q96_01260.
* Phosphoenolpyruvate + D-Erythrose 4-phosphate => 2-Dehydro-3-deoxy-D-arabino-heptonate 7-phosphate. Phosphoenolpyruvate + D-Erythrose 4-phosphate + H2O <=> 2-Dehydro-3-deoxy-D-arabino-heptonate 7-phosphate + Orthophosphate (R01826, EC 2.5.1.54). Catalysed by 3-deoxy-7-phosphoheptulonate synthase: aroF (C5Q96_05630).
* 3-Dehydroquinate => 3-Dehydroshikimate. 3-Dehydroquinate <=> 3-Dehydroshikimate + H2O (R03084, EC 4.2.1.10). Catalysed by 3-dehydroquinate dehydratase I: C5Q96_07135.
* 5-O-(1-Carboxyvinyl)-3-phosphoshikimate => Chorismate. 5-O-(1-Carboxyvinyl)-3-phosphoshikimate <=> Chorismate + Orthophosphate (R01714, EC 4.2.3.5). Catalysed by chorismate synthase: C5Q96_04710.
* Indoleglycerol phosphate => L-Tryptophan. L-Serine + Indoleglycerol phosphate <=> L-Tryptophan + D-Glyceraldehyde 3-phosphate + H2O (R02722, EC 4.2.1.20). Catalysed by tryptophan synthase beta chain: C5Q96_02120.
* D-Fructose 1,6-bisphosphate <=> D-Glyceraldehyde 3-phosphate. D-Fructose 1,6-bisphosphate <=> Glycerone phosphate + D-Glyceraldehyde 3-phosphate (R01068, EC 4.1.2.13). Catalysed by fructose-bisphosphate aldolase, class II: C5Q96_00905, fba (C5Q96_01220).
* (S)-1-Pyrroline-5-carboxylate => L-Proline. L-Proline + NADP+ <=> (S)-1-Pyrroline-5-carboxylate + NADPH + H+ (R01251, EC 1.5.1.2). Catalysed by pyrroline-5-carboxylate reductase: C5Q96_03635.
* 3-(4-Hydroxyphenyl)pyruvate => L-Tyrosine. L-Tyrosine + 2-Oxoglutarate <=> 3-(4-Hydroxyphenyl)pyruvate + L-Glutamate (R00734, EC 2.6.1.1, 2.6.1.57, 2.6.1.9). Catalysed by aspartate aminotransferase: C5Q96_05605; histidinol-phosphate aminotransferase: C5Q96_05905; aromatic-amino-acid transaminase: C5Q96_00430; aspartate aminotransferase: C5Q96_00035, C5Q96_04700.
* Prephenate => L-Arogenate. Oxaloacetate + L-Arogenate <=> L-Aspartate + Prephenate (R01731, EC 2.6.1.57). Catalysed by aromatic-amino-acid transaminase: C5Q96_00430.
* D-Ribose 5-phosphate => 5-Phospho-alpha-D-ribose 1-diphosphate. ATP + D-Ribose 5-phosphate <=> AMP + 5-Phospho-alpha-D-ribose 1-diphosphate (R01049, EC 2.7.6.1). Catalysed by ribose-phosphate pyrophosphokinase: C5Q96_01780, C5Q96_02130.
* 3-(Imidazol-4-yl)-2-oxopropyl phosphate => L-Histidinol phosphate. L-Histidinol phosphate + 2-Oxoglutarate <=> 3-(Imidazol-4-yl)-2-oxopropyl phosphate + L-Glutamate (R03243, EC 2.6.1.9). Catalysed by histidinol-phosphate aminotransferase: C5Q96_05905.
* L-Aspartate <=> Oxaloacetate. L-Aspartate + 2-Oxoglutarate <=> Oxaloacetate + L-Glutamate (R00355, EC 2.6.1.1). Catalysed by aspartate aminotransferase: C5Q96_05605; aspartate aminotransferase: C5Q96_00035, C5Q96_04700.
* L-Aspartate => L-Asparagine. ATP + L-Aspartate + Ammonia <=> AMP + Diphosphate + L-Asparagine (R00483, EC 6.3.1.1). Catalysed by aspartate--ammonia ligase: C5Q96_02915.
* L-Glutamate => L-Glutamine. ATP + L-Glutamate + Ammonia <=> ADP + Orthophosphate + L-Glutamine (R00253, EC 6.3.1.2). Catalysed by glutamine synthetase: C5Q96_08130.
* L-Glutamine => L-Glutamate. 2 L-Glutamate + NADP+ <=> L-Glutamine + 2-Oxoglutarate + NADPH + H+ (R00114, EC 1.4.1.13). Catalysed by glutamate synthase (NADPH) small chain: gltA (C5Q96_03660).
* L-Threonine <=> Glycine. L-Threonine <=> Glycine + Acetaldehyde (R00751, EC 4.1.2.48). Catalysed by threonine aldolase: C5Q96_03900.
* Glycine <=> L-Serine. 5,10-Methylenetetrahydrofolate + Glycine + H2O <=> Tetrahydrofolate + L-Serine (R00945, EC 2.1.2.1). Catalysed by glycine hydroxymethyltransferase: glyA (C5Q96_03910).
* (S)-1-Pyrroline-5-carboxylate => L-Proline. L-Proline + NAD+ <=> (S)-1-Pyrroline-5-carboxylate + NADH + H+ (R01248, EC 1.5.1.2). Catalysed by pyrroline-5-carboxylate reductase: C5Q96_03635.
* O-Phospho-L-serine => L-Cysteine. O-Phospho-L-serine + Hydrogen sulfide <=> L-Cysteine + Orthophosphate (R07274, EC 2.5.1.47). Catalysed by cysteine synthase: cysK.

The pathway described above: Biosynthesis of amino acids - Mogibacterium diversum
KEGG pathway mdv01230
Class: Pathway map

Modules complete in this genome:
* Serine biosynthesis, glycerate-3P => serine (M00020)
* Cysteine biosynthesis, serine => cysteine (M00021)
* Citrate cycle, first carbon oxidation, oxaloacetate => 2-oxoglutarate (M00010)
* PRPP biosynthesis, ribose-5P => PRPP (M00005)
* Threonine biosynthesis, aspartate => homoserine => threonine (M00018)
